One subsystem of Mada85 (Talon-Jost/SynCom), a genome-scale metabolic model of an organism or community that the file does not name: 5 reactions and 3 genes.

reaction | equation | compartment | EC | gene rule | PMID
ATP:nicotinamide-nucleotide adenylyltransferase | ATP + Nicotinamide ribonucleotide <=> PPi + NAD | cytosol | 2.7.7.18 | gnl_DSMZ_unitig_0_quiver_consensus_1119416_1119970 | -
Nicotinate-nucleotide:pyrophosphate phosphoribosyltransferase (carboxylating) | H+ + PRPP + Quinolinate => PPi + CO2 + Nicotinate ribonucleotide | cytosol | 2.4.2.19 | - | -
ATP:nicotinamide-nucleotide adenylyltransferase | ATP + Nicotinate ribonucleotide <=> PPi + Deamido-NAD | cytosol | 2.7.7.18 | gnl_DSMZ_unitig_0_quiver_consensus_1119416_1119970 | -
deamido-NAD+:ammonia ligase (AMP-forming) | NH3 + ATP + Deamido-NAD => PPi + 2 H+ + NAD + AMP | cytosol | 6.3.5.1 | gnl_DSMZ_unitig_0_quiver_consensus_2462421_2463386 or gnl_DSMZ_unitig_0_quiver_consensus_3093976_3096066 | -
Deamido-NAD+:L-glutamine amido-ligase (AMP-forming) | H2O + ATP + L-Glutamine + Deamido-NAD => PPi + 2 H+ + NAD + L-Glutamate + AMP | cytosol | 6.3.5.1 | gnl_DSMZ_unitig_0_quiver_consensus_3093976_3096066 | -

Subsystem: NAD biosynthesis from 2-amino-3-carboxymuconate semialdehyde